Transport, Inner Membrane in an organism or community that the file does not name (part 2 of 2)
Subsystem of SRR9222310.asm1 (Gibbons-Lab/2021_microbiome_course_data), a genome-scale metabolic model of an organism or community that the file does not name. It holds 185 reactions and 96 genes.
The model file names no subsystems; reactions are grouped by the subsystem or pathway that their identifiers have in BiGG, VMH, KEGG or MetaCyc, so a group may be only a fragment of its pathway.

- Succinate [periplasm] <-> Succinate [cytosol]. Succinate transport via diffusion in (periplasm), encoded by k141_68_304.
- 2 H+ [periplasm] + Succinate [periplasm] -> 2 H+ [cytosol] + Succinate [cytosol]. Succinate transport via proton symport (2 H) (periplasm), encoded by k141_24_27.
- 2(alpha-D-Mannosyl)-D-glycerate [periplasm] + Phosphoenolpyruvate [cytosol] -> 2(alpha-D-Mannosyl-6-phosphate)-D-glycerate [cytosol] + Pyruvate [cytosol]. 2-O-alpha-mannosyl-D-glycerate transport via PEP:Pyr PTS (periplasm), encoded by k141_68_26 and k141_68_387.
- D-Mannose [periplasm] + Phosphoenolpyruvate [cytosol] -> D-Mannose 6-phosphate [cytosol] + Pyruvate [cytosol]. D-mannose transport via PEP:Pyr PTS (periplasm), encoded by (k141_24_45 and k141_24_46 and k141_24_47) or (k141_24_45 and k141_24_46 and k141_24_47 and k141_68_387).
- H+ [periplasm] + Melibiose [periplasm] -> H+ [cytosol] + Melibiose [cytosol]. Melibiose transport in via symport (periplasm), encoded by k141_64_44.
- Methanol [periplasm] <-> Methanol [cytosol]. Methanol reversible transport via diffusion (periplasm), spontaneous (no gene).
- ATP [cytosol] + H2O [cytosol] + L-Methionine [periplasm] -> ADP [cytosol] + H+ [cytosol] + L-Methionine [cytosol] + Phosphate [cytosol]. L-methionine transport via ABC system (periplasm), encoded by (k141_24_25 and k141_24_26) or (k141_24_23 and k141_24_25 and k141_24_26) or (k141_53_2 and k141_59_1 and k141_68_222).
- H+ [periplasm] + S-Methyl-L-methionine [periplasm] -> H+ [cytosol] + S-Methyl-L-methionine [cytosol]. S-methylmethionine permease (periplasm), encoded by k141_68_201.
- H+ [periplasm] + Manganese [periplasm] -> H+ [cytosol] + Manganese [cytosol]. Manganese (Mn+2) transport in via proton symport (periplasm), encoded by k141_68_325 or (k141_68_353 and k141_68_354 and k141_68_355).
- M-Xylene [periplasm] <-> M-Xylene [cytosol]. Passive diffusion, no gene assigned.
- Potassium [cytosol] + Ammonium [periplasm] -> Potassium [periplasm] + Ammonium [cytosol]. Ammonium transport out via K+ antiport (periplasm), encoded by k141_68_118.
- ATP [cytosol] + H2O [cytosol] + Nitrate [periplasm] -> ADP [cytosol] + H+ [cytosol] + Nitrate [cytosol] + Phosphate [cytosol]. Nitrate transport via ABC system (periplasm) (EC 3.6.3.26), encoded by k141_35_11 or k141_68_479.
- ATP [cytosol] + H2O [cytosol] + Ornithine [periplasm] -> ADP [cytosol] + H+ [cytosol] + Ornithine [cytosol] + Phosphate [cytosol]. Ornithine transport via ABC system (periplasm) (EC 3.6.3.21), encoded by k141_47_21 or (k141_33_66 and k141_54_134 and k141_71_31) or (k141_33_75 and k141_47_21 and k141_71_30) or (k141_47_21 and k141_54_134 and k141_71_31) or (k141_28_99 and k141_47_20 and k141_54_136 and k141_71_31) or (k141_47_20 and k141_47_21 and k141_54_134 and k141_71_31).
- ATP [cytosol] + H2O [cytosol] + 1,2-didodecanoyl-sn-glycerol 3-phosphate [cytosol] -> ADP [cytosol] + H+ [cytosol] + 1,2-didodecanoyl-sn-glycerol 3-phosphate [periplasm] + Phosphate [cytosol]. Phosphatidate transport via ABC system (n-C12:0, periplasm), encoded by k141_28_45 or k141_54_25 or k141_68_154.
- ATP [cytosol] + H2O [cytosol] + 1,2-ditetradecanoyl-sn-glycerol 3-phosphate [cytosol] -> ADP [cytosol] + H+ [cytosol] + 1,2-ditetradecanoyl-sn-glycerol 3-phosphate [periplasm] + Phosphate [cytosol]. Phosphatidate transport via ABC system (n-C14:0, periplasm), encoded by k141_28_45 or k141_68_154.
- ATP [cytosol] + H2O [cytosol] + 1,2-ditetradec-7-enoyl-sn-glycerol 3-phosphate [cytosol] -> ADP [cytosol] + H+ [cytosol] + 1,2-ditetradec-7-enoyl-sn-glycerol 3-phosphate [periplasm] + Phosphate [cytosol]. Phosphatidate transport via ABC system (n-C14:1, periplasm), encoded by k141_28_45 or k141_68_154.
- ATP [cytosol] + H2O [cytosol] + 1,2-dihexadecanoyl-sn-glycerol 3-phosphate [cytosol] -> ADP [cytosol] + H+ [cytosol] + 1,2-dihexadecanoyl-sn-glycerol 3-phosphate [periplasm] + Phosphate [cytosol]. Phosphatidate transport via ABC system (n-C16:0, periplasm), encoded by k141_28_45 or k141_54_25 or k141_68_154.
- ATP [cytosol] + H2O [cytosol] + 1,2-dihexadec-9-enoyl-sn-glycerol 3-phosphate [cytosol] -> ADP [cytosol] + H+ [cytosol] + 1,2-dihexadec-9-enoyl-sn-glycerol 3-phosphate [periplasm] + Phosphate [cytosol]. Phosphatidate transport via ABC system (n-C16:1, periplasm), encoded by k141_28_45 or k141_54_25 or k141_68_154.
- ATP [cytosol] + H2O [cytosol] + 1,2-dioctadecanoyl-sn-glycerol 3-phosphate [cytosol] -> ADP [cytosol] + H+ [cytosol] + 1,2-dioctadecanoyl-sn-glycerol 3-phosphate [periplasm] + Phosphate [cytosol]. Phosphatidate transport via ABC system (n-C18:0, periplasm), encoded by k141_28_45 or k141_54_25 or k141_68_154.
- ATP [cytosol] + H2O [cytosol] + 1,2-dioctadec-11-enoyl-sn-glycerol 3-phosphate [cytosol] -> ADP [cytosol] + H+ [cytosol] + 1,2-dioctadec-11-enoyl-sn-glycerol 3-phosphate [periplasm] + Phosphate [cytosol]. Phosphatidate transport via ABC system (n-C18:1, periplasm), encoded by k141_28_45 or k141_54_25 or k141_68_154.
- ATP [cytosol] + H2O [cytosol] + Phosphatidylethanolamine (didodecanoyl, n-C12:0) [cytosol] -> ADP [cytosol] + H+ [cytosol] + Phosphatidylethanolamine (didodecanoyl, n-C12:0) [periplasm] + Phosphate [cytosol]. Phosphatidylethanolamine transport via ABC system (n-C12:0, periplasm), encoded by k141_28_45 or k141_54_25 or k141_68_154.
- ATP [cytosol] + H2O [cytosol] + Phosphatidylethanolamine (ditetradec-7-enoyl, n-C14:1) [cytosol] -> ADP [cytosol] + H+ [cytosol] + Phosphatidylethanolamine (ditetradec-7-enoyl, n-C14:1) [periplasm] + Phosphate [cytosol]. Phosphatidylethanolamine transport via ABC system (n-C14:1, periplasm), encoded by k141_28_45 or k141_54_25 or k141_68_154.
- ATP [cytosol] + H2O [cytosol] + Phosphatidylethanolamine (dihexadecanoyl, n-C16:0) [cytosol] -> ADP [cytosol] + H+ [cytosol] + Phosphatidylethanolamine (dihexadecanoyl, n-C16:0) [periplasm] + Phosphate [cytosol]. Phosphatidylethanolamine transport via ABC system (n-C16:0, periplasm), encoded by k141_28_45 or k141_54_25 or k141_68_154.
- ATP [cytosol] + H2O [cytosol] + Phosphatidylethanolamine (dihexadec-9enoyl, n-C16:1) [cytosol] -> ADP [cytosol] + H+ [cytosol] + Phosphatidylethanolamine (dihexadec-9enoyl, n-C16:1) [periplasm] + Phosphate [cytosol]. Phosphatidylethanolamine transport via ABC system (n-C16:1, periplasm), encoded by k141_28_45 or k141_54_25 or k141_68_154.
- ATP [cytosol] + H2O [cytosol] + Phosphatidylethanolamine (dioctadec-11-enoyl, n-C18:1) [cytosol] -> ADP [cytosol] + H+ [cytosol] + Phosphatidylethanolamine (dioctadec-11-enoyl, n-C18:1) [periplasm] + Phosphate [cytosol]. Phosphatidylethanolamine transport via ABC system (n-C18:1, periplasm), encoded by k141_28_45 or k141_54_25 or k141_68_154.
- ATP [cytosol] + H2O [cytosol] + Phosphatidylglycerol (didodecanoyl, n-C12:0) [cytosol] -> ADP [cytosol] + H+ [cytosol] + Phosphatidylglycerol (didodecanoyl, n-C12:0) [periplasm] + Phosphate [cytosol]. Phosphatidylglycerol transport via ABC system (n-C12:0, periplasm), encoded by k141_28_45 or k141_54_25 or k141_68_154.
- ATP [cytosol] + H2O [cytosol] + Phosphatidylglycerol (ditetradecanoyl, n-C14:0) [cytosol] -> ADP [cytosol] + H+ [cytosol] + Phosphatidylglycerol (ditetradecanoyl, n-C14:0) [periplasm] + Phosphate [cytosol]. Phosphatidylglycerol transport via ABC system (n-C14:0, periplasm), encoded by k141_28_45 or k141_54_25 or k141_68_154.
- ATP [cytosol] + H2O [cytosol] + Phosphatidylglycerol (ditetradec-7-enoyl, n-C14:1) [cytosol] -> ADP [cytosol] + H+ [cytosol] + Phosphatidylglycerol (ditetradec-7-enoyl, n-C14:1) [periplasm] + Phosphate [cytosol]. Phosphatidylglycerol transport via ABC system (n-C14:1, periplasm), encoded by k141_28_45 or k141_54_25 or k141_68_154.
- ATP [cytosol] + H2O [cytosol] + Phosphatidylglycerol (dihexadecanoyl, n-C16:0) [cytosol] -> ADP [cytosol] + H+ [cytosol] + Phosphatidylglycerol (dihexadecanoyl, n-C16:0) [periplasm] + Phosphate [cytosol]. Phosphatidylglycerol transport via ABC system (n-C16:0, periplasm), encoded by k141_28_45 or k141_54_25 or k141_68_154.
- ATP [cytosol] + H2O [cytosol] + Phosphatidylglycerol (dihexadec-9-enoyl, n-C16:1) [cytosol] -> ADP [cytosol] + H+ [cytosol] + Phosphatidylglycerol (dihexadec-9-enoyl, n-C16:1) [periplasm] + Phosphate [cytosol]. Phosphatidylglycerol transport via ABC system (n-C16:1, periplasm), encoded by k141_28_45 or k141_54_25 or k141_68_154.
- ATP [cytosol] + H2O [cytosol] + Phosphatidylglycerol (dioctadecanoyl, n-C18:0) [cytosol] -> ADP [cytosol] + H+ [cytosol] + Phosphatidylglycerol (dioctadecanoyl, n-C18:0) [periplasm] + Phosphate [cytosol]. Phosphatidylglycerol transport via ABC system (n-C18:0, periplasm), encoded by k141_28_45 or k141_54_25 or k141_68_154.
- ATP [cytosol] + H2O [cytosol] + Phosphatidylglycerol (dioctadec-11-enoyl, n-C18:1) [cytosol] -> ADP [cytosol] + H+ [cytosol] + Phosphatidylglycerol (dioctadec-11-enoyl, n-C18:1) [periplasm] + Phosphate [cytosol]. Phosphatidylglycerol transport via ABC system (n-C18:1, periplasm), encoded by k141_28_45 or k141_54_25 or k141_68_154.
- ATP [cytosol] + H2O [cytosol] + Phosphatidylglycerophosphate (didodecanoyl, n-C12:0) [cytosol] -> ADP [cytosol] + H+ [cytosol] + Phosphatidylglycerophosphate (didodecanoyl, n-C12:0) [periplasm] + Phosphate [cytosol]. Phosphatidylglycerophosphate transport via ABC system (n-C12:0, periplasm), encoded by k141_28_45 or k141_54_25 or k141_68_154.
- ATP [cytosol] + H2O [cytosol] + Phosphatidylglycerophosphate (ditetradecanoyl, n-C14:0) [cytosol] -> ADP [cytosol] + H+ [cytosol] + Phosphatidylglycerophosphate (ditetradecanoyl, n-C14:0) [periplasm] + Phosphate [cytosol]. Phosphatidylglycerophosphate transport via ABC system (n-C14:0, periplasm), encoded by k141_28_45 or k141_54_25 or k141_68_154.
- ATP [cytosol] + H2O [cytosol] + Phosphatidylglycerophosphate (ditetradec-7-enoyl, n-C14:1) [cytosol] -> ADP [cytosol] + H+ [cytosol] + Phosphatidylglycerophosphate (ditetradec-7-enoyl, n-C14:1) [periplasm] + Phosphate [cytosol]. Phosphatidylglycerophosphate transport via ABC system (n-C14:1, periplasm), encoded by k141_28_45 or k141_54_25 or k141_68_154.
- ATP [cytosol] + H2O [cytosol] + Phosphatidylglycerophosphate (dihexadecanoyl, n-C16:0) [cytosol] -> ADP [cytosol] + H+ [cytosol] + Phosphatidylglycerophosphate (dihexadecanoyl, n-C16:0) [periplasm] + Phosphate [cytosol]. Phosphatidylglycerophosphate transport via ABC system (n-C16:0, periplasm), encoded by k141_28_45 or k141_54_25 or k141_68_154.
- ATP [cytosol] + H2O [cytosol] + Phosphatidylglycerophosphate (dihexadec-9-enoyl, n-C16:1) [cytosol] -> ADP [cytosol] + H+ [cytosol] + Phosphatidylglycerophosphate (dihexadec-9-enoyl, n-C16:1) [periplasm] + Phosphate [cytosol]. Phosphatidylglycerophosphate transport via ABC system (n-C16:1, periplasm), encoded by k141_28_45 or k141_54_25 or k141_68_154.
- ATP [cytosol] + H2O [cytosol] + Phosphatidylglycerophosphate (dioctadecanoyl, n-C18:0) [cytosol] -> ADP [cytosol] + H+ [cytosol] + Phosphatidylglycerophosphate (dioctadecanoyl, n-C18:0) [periplasm] + Phosphate [cytosol]. Phosphatidylglycerophosphate transport via ABC system (n-C18:0, periplasm), encoded by k141_28_45 or k141_54_25 or k141_68_154.
- ATP [cytosol] + H2O [cytosol] + Phosphatidylglycerophosphate (dioctadec-11-enoyl, n-C18:1) [cytosol] -> ADP [cytosol] + H+ [cytosol] + Phosphatidylglycerophosphate (dioctadec-11-enoyl, n-C18:1) [periplasm] + Phosphate [cytosol]. Phosphatidylglycerophosphate transport via ABC system (n-C18:1, periplasm), encoded by k141_28_45 or k141_54_25 or k141_68_154.
- H+ [periplasm] + L-Phenylalanine [periplasm] -> H+ [cytosol] + L-Phenylalanine [cytosol]. L-phenylalanine reversible transport via proton symport (periplasm), encoded by k141_68_130.
- 3 Sodium [periplasm] + Phosphate [periplasm] -> 3 Sodium [cytosol] + Phosphate [cytosol]. Phosphate transport in via three Na+ symporter (periplasm), encoded by k141_68_124.
- ATP [cytosol] + H2O [cytosol] + L-Proline [periplasm] -> ADP [cytosol] + H+ [cytosol] + Phosphate [cytosol] + L-Proline [cytosol]. L-proline transport via ABC system (periplasm), encoded by k141_54_2 or k141_71_74 or (k141_71_73 and k141_71_74) or (k141_53_2 and k141_59_1 and k141_68_222) or (k141_24_78 and k141_24_79 and k141_24_80 and k141_24_81).
- ATP [cytosol] + H2O [cytosol] + Putrescine [periplasm] -> ADP [cytosol] + H+ [cytosol] + Phosphate [cytosol] + Putrescine [cytosol]. Putrescine transport via ABC system (periplasm) (EC 3.6.3.31), encoded by k141_33_38 or k141_33_41 or k141_70_70 or (k141_33_38 and k141_33_41) or (k141_33_41 and k141_64_29) or (k141_33_38 and k141_33_40 and k141_33_41).
- P-methyltoluene [periplasm] -> P-methyltoluene [cytosol]. P methyltoluene passive diffusion, no gene assigned.
- ATP [cytosol] + H2O [cytosol] + D-Ribose [periplasm] -> ADP [cytosol] + H+ [cytosol] + Phosphate [cytosol] + D-Ribose [cytosol]. D-ribose transport via ABC system (periplasm) (EC 3.6.3.17), encoded by k141_28_70 or k141_35_11 or k141_47_6 or (k141_24_79 and k141_28_70).
- ATP [cytosol] + H2O [cytosol] + Salmochelin-S4 [cytosol] -> ADP [cytosol] + H+ [cytosol] + Phosphate [cytosol] + Salmochelin-S4 [periplasm]. Salmochelin S4 transport via ABC system periplasm, encoded by k141_68_154 or k141_68_52.
- Sodium [periplasm] + L-Serine [periplasm] -> Sodium [cytosol] + L-Serine [cytosol]. L-serine via sodium symport (periplasm), encoded by k141_24_27.
- ATP [cytosol] + H2O [cytosol] + Sulfite [periplasm] -> ADP [cytosol] + H+ [cytosol] + Phosphate [cytosol] + Sulfite [cytosol]. Sulfite transport via ABC system (periplasm), encoded by k141_68_177 or (k141_61_10 and k141_70_70).
- Phosphoenolpyruvate [cytosol] + Sucrose [periplasm] -> Pyruvate [cytosol] + Sucrose 6-phosphate [cytosol]. Sucrose transport via PEP:Pyr  (periplasm), encoded by k141_55_31 or (k141_64_44 and k141_68_387).
- Phosphoenolpyruvate [cytosol] + D-Tagatose [periplasm] -> Pyruvate [cytosol] + D-Tagatose-1-phosphate [cytosol]. D Tagatose transport via PEPPyr PTS periplasm, encoded by k141_68_26 and k141_68_387.
- Thiocyanate [periplasm] <-> Thiocyanate [cytosol]. Thiocyanate transport via diffusion  periplasm to periplasm, spontaneous (no gene).
- ATP [cytosol] + H2O [cytosol] + L-Threonine [periplasm] -> ADP [cytosol] + H+ [cytosol] + Phosphate [cytosol] + L-Threonine [cytosol]. L-threonine transport via ABC system (periplasm), encoded by k141_24_78 and k141_24_79 and k141_24_80 and k141_24_81.
- Sodium [periplasm] + L-Threonine [periplasm] -> Sodium [cytosol] + L-Threonine [cytosol]. L-threonine  via sodium symport (periplasm), encoded by k141_24_27.
- 2 4 6 Trinitrotoluene [periplasm] -> 2 4 6 Trinitrotoluene [cytosol]. Trinitrotoluene transport via diffusion  periplasm to cytosol  irreversible, no gene assigned.
- Toluene [periplasm] -> Toluene [cytosol]. Toluene transport via diffusion, no gene assigned.
- Phosphoenolpyruvate [cytosol] + Trehalose [periplasm] -> Pyruvate [cytosol] + Alpha,alpha'-Trehalose 6-phosphate [cytosol]. Trehalose transport via PEP:Pyr PTS (periplasm) (EC 2.7.1.69), encoded by k141_67_32 or (k141_64_44 and k141_68_387) or (k141_64_44 and k141_67_32 and k141_68_387).
- H+ [periplasm] + L-Tryptophan [periplasm] -> H+ [cytosol] + L-Tryptophan [cytosol]. L-tryptophan reversible transport via proton symport (periplasm), encoded by k141_68_130.
- H+ [periplasm] + Tetracycline [periplasm] -> H+ [cytosol] + Tetracycline [cytosol]. Tetracycline transport, no gene assigned.
- H+ [periplasm] + L-Tyrosine [periplasm] -> H+ [cytosol] + L-Tyrosine [cytosol]. L-tyrosine reversible transport via proton symport (periplasm), encoded by k141_68_130.
- 4-Hydroxybenzoate [periplasm] + H+ [periplasm] -> 4-Hydroxybenzoate [cytosol] + H+ [cytosol]. UHBZ1t LPAREN pp RPAREN, encoded by k141_68_238.
- H+ [periplasm] + Urate [periplasm] -> H+ [cytosol] + Urate [cytosol]. Uric acid transporter, encoded by k141_35_2.
- H+ [periplasm] + Uracil [periplasm] -> H+ [cytosol] + Uracil [cytosol]. Uracil transport in via proton symport (periplasm), encoded by k141_35_2 or k141_68_143.
- Urea [periplasm] <-> Urea [cytosol]. Urea transport via facilitate diffusion (periplasm), no gene assigned.
- H+ [periplasm] + Xanthine [periplasm] -> H+ [cytosol] + Xanthine [cytosol]. Xanthine transport in via proton symport (periplasm), encoded by k141_35_2 or k141_68_143.
- Xanthine [periplasm] <-> Xanthine [cytosol]. Xanthine reversible transport (periplasm), no gene assigned.
- ATP [cytosol] + H2O [cytosol] + D-Xylose [periplasm] -> ADP [cytosol] + H+ [cytosol] + Phosphate [cytosol] + D-Xylose [cytosol]. D-xylose transport via ABC system (periplasm), encoded by k141_28_70.
- ATP [cytosol] + Choline [periplasm] + H2O [cytosol] -> ADP [cytosol] + Choline [cytosol] + H+ [cytosol] + Phosphate [cytosol]. Choline transport via ABC system (periplasm), encoded by k141_71_73 and k141_71_74.
- Choline [cytosol] + H+ [periplasm] -> Choline [periplasm] + H+ [cytosol]. Choline transport via proton antiport (periplasm), encoded by k141_7_7.
- Choline [periplasm] + H+ [periplasm] -> Choline [cytosol] + H+ [cytosol]. Choline transport via proton symport (periplasm), encoded by k141_28_3.
- Choline [periplasm] + Sodium [periplasm] -> Choline [cytosol] + Sodium [cytosol]. Choline  sodium cotransport, encoded by k141_28_3.
- ATP [cytosol] + D-Carnitine [periplasm] + H2O [cytosol] -> ADP [cytosol] + D-Carnitine [cytosol] + H+ [cytosol] + Phosphate [cytosol]. D-carnitine transport via ABC system (periplasm), encoded by k141_54_2 or k141_71_74.
- D-Carnitine [cytosol] + L-Carnitine [periplasm] -> D-Carnitine [periplasm] + L-Carnitine [cytosol]. L-carnitine/D-carnitine antiporter (periplasm), encoded by k141_28_3.
- ATP [cytosol] + Chromate [periplasm] + H2O [cytosol] -> ADP [cytosol] + Chromate [cytosol] + H+ [cytosol] + Phosphate [cytosol]. Chromate transport via ABC system (periplasm), encoded by k141_68_177 or (k141_61_10 and k141_70_70).
- Chromate [cytosol] + H+ [periplasm] -> Chromate [periplasm] + H+ [cytosol]. Chromate transport out via proton antiport (cytoplasm to periplasm), no gene assigned.
- ATP [cytosol] + L-Cysteine [cytosol] + H2O [cytosol] -> ADP [cytosol] + L-Cysteine [periplasm] + H+ [cytosol] + Phosphate [cytosol]. L-cysteine export via ABC system (cytoplasm to periplasm) (EC 3.6.3.21), encoded by k141_28_44 or (k141_28_45 and k141_70_78) or (k141_33_147 and k141_70_78) or (k141_68_52 and k141_70_78).
- ATP [cytosol] + L-Cysteine [periplasm] + H2O [cytosol] -> ADP [cytosol] + L-Cysteine [cytosol] + H+ [cytosol] + Phosphate [cytosol]. L-cysteine uptake via ABC system (periplasm) (EC 3.6.3.21), encoded by (k141_33_75 and k141_54_46 and k141_71_30) or (k141_33_75 and k141_68_223 and k141_71_30).
- ATP [cytosol] + Glycine betaine [periplasm] + H2O [cytosol] -> ADP [cytosol] + Glycine betaine [cytosol] + H+ [cytosol] + Phosphate [cytosol]. Glycine betaine transport via ABC system (periplasm), encoded by k141_71_74 or (k141_71_73 and k141_71_74).
- Glycine betaine [cytosol] + H+ [periplasm] -> Glycine betaine [periplasm] + H+ [cytosol]. Glycine betaine transport via proton antiport (periplasm), encoded by k141_7_7.
- Glycine betaine [periplasm] + H+ [periplasm] -> Glycine betaine [cytosol] + H+ [cytosol]. Glycine betaine transport via proton symport (periplasm), encoded by k141_28_3.
- Glycine betaine [periplasm] + Sodium [periplasm] -> Glycine betaine [cytosol] + Sodium [cytosol]. Betaine transport  sodium symport, encoded by k141_28_3.
- Glycine [periplasm] + H+ [periplasm] -> Glycine [cytosol] + H+ [cytosol]. Glycine transport in via proton symport (periplasm), encoded by k141_28_3 or k141_68_130.
- Glycine [cytosol] <-> Glycine [periplasm]. Glycine transport via facillitated diffusion, no gene assigned.
- Glycine [periplasm] + Sodium [periplasm] -> Glycine [cytosol] + Sodium [cytosol]. Glycine transport in via sodium symport (periplasm), encoded by k141_71_26.
- ATP [cytosol] + Reduced glutathione [cytosol] + H2O [cytosol] -> ADP [cytosol] + Reduced glutathione [periplasm] + H+ [cytosol] + Phosphate [cytosol]. Glutathione export via ABC system (cytoplasm to periplasm), encoded by k141_28_44 or k141_54_25 or (k141_28_45 and k141_70_78) or (k141_33_147 and k141_70_78) or (k141_68_52 and k141_70_78).
- ATP [cytosol] + Reduced glutathione [periplasm] + H2O [cytosol] -> ADP [cytosol] + Reduced glutathione [cytosol] + H+ [cytosol] + Phosphate [cytosol]. Reduced glutathione via ABC system (periplasm), encoded by (k141_33_111 and k141_33_114) or (k141_33_111 and k141_33_113 and k141_50_16) or (k141_33_111 and k141_33_114 and k141_50_16).
- ATP [cytosol] + H2O [cytosol] + Protoheme [periplasm] -> ADP [cytosol] + H+ [cytosol] + Protoheme [cytosol] + Phosphate [cytosol]. Protoheme transport via ABC system  periplasm to cytosol, encoded by k141_68_288.
- ATP [cytosol] + H2O [cytosol] + Protoheme [cytosol] -> ADP [cytosol] + H+ [cytosol] + Protoheme [periplasm] + Phosphate [cytosol]. Protoheme transport via ABC system (periplasm) (EC 3.6.3.41), no gene assigned.
- ATP [cytosol] + H2O [cytosol] + Spermidine [periplasm] -> ADP [cytosol] + H+ [cytosol] + Phosphate [cytosol] + Spermidine [cytosol]. Spermidine transport via ABC system (periplasm) (EC 3.6.3.31), encoded by k141_33_38 or k141_33_41 or (k141_33_38 and k141_33_40 and k141_33_41).
- H+ [periplasm] + Spermidine [cytosol] -> H+ [cytosol] + Spermidine [periplasm]. Spermidine transport out via proton antiport (periplasm), encoded by k141_7_7.
- ATP [cytosol] + H2O [cytosol] + L-Valine [periplasm] -> ADP [cytosol] + H+ [cytosol] + Phosphate [cytosol] + L-Valine [cytosol]. L-valine transport via ABC system (periplasm), encoded by (k141_24_78 and k141_24_80 and k141_24_81) or (k141_53_2 and k141_59_1 and k141_68_222) or (k141_24_77 and k141_24_79 and k141_24_80 and k141_24_81) or (k141_24_78 and k141_24_79 and k141_24_80 and k141_24_81).
- H+ [periplasm] + L-Valine [cytosol] -> H+ [cytosol] + L-Valine [periplasm]. L-valine transport out via proton antiport (periplasm), no gene assigned.
- H+ [periplasm] + L-Valine [periplasm] -> H+ [cytosol] + L-Valine [cytosol]. L-valine reversible transport via proton symport (periplasm), encoded by k141_64_6.